One subsystem of SW620_Zielinski_2017_core (PhysiCelldFBA/dfba_sbml_models), a genome-scale metabolic model of Homo sapiens: 10 reactions and 18 genes.
The model file names no subsystems; reactions are grouped by the subsystem or pathway that their identifiers have in BiGG, VMH, KEGG or MetaCyc, so a group may be only a fragment of its pathway.

1. ATP-Citrate lyase, EC 2.3.3.8, 4.1.3.6
   ATP + Citrate + CoA => Acetyl-CoA + ADP + Oxaloacetate + Phosphate  (cytosol)
   Genes: ACLY or ACLY

2. malate dehydrogenase, EC 1.1.1.299, 1.1.1.37
   H+ + NADH + Oxaloacetate => L-Malate + NAD+  (cytosol)
   Genes: MDH1B or MDH1

3. Succinate--CoA ligase (GDP-forming), EC 6.2.1.4
   CoA + GTP + Succinate <=> GDP + Phosphate + Succinyl-CoA  (mitochondrion)
   Genes: SUCLG2 and SUCLG1

4. Succinate dehydrogenase, EC 1.3.5.1
   Ubiquinone-10 + Succinate => Fumarate + Ubiquinol-10  (mitochondrion)
   Genes: SI or MGAM

5. fumarase, mitochondrial, EC 4.2.1.2
   Fumarate + H2O <=> L-Malate  (mitochondrion)
   Genes: FH

6. malate dehydrogenase, mitochondrial, EC 1.1.1.299, 1.1.1.37
   L-Malate + NAD+ <=> H+ + NADH + Oxaloacetate  (mitochondrion)
   Genes: MDH2

7. citrate synthase, EC 2.3.3.1, 2.3.3.16, 2.3.3.3
   Acetyl-CoA + H2O + Oxaloacetate => Citrate + CoA + H+  (mitochondrion)
   Genes: CS or CS

8. Aconitate hydratase, EC 4.2.1.3
   Citrate <=> Isocitrate  (mitochondrion)
   Genes: ACO2

9. Isocitrate dehydrogenase (NAD+), EC 1.1.1.286, 1.1.1.41
   Isocitrate + NAD+ => 2-Oxoglutarate + CO2 + NADH  (mitochondrion)
   Genes: (IDH3A and IDH3B and IDH3G) or (IDH3A and IDH3B and IDH3G) or (IDH3A and IDH3B and IDH3G) or (IDH3A and IDH3B and IDH3G) or (IDH3A and IDH3B and IDH3G) or (IDH3A and IDH3B and IDH3G)

10. 2-oxoglutarate dehydrogenase, EC 1.2.1.52, 1.2.4.2, 1.8.1.4
   2-Oxoglutarate + CoA + NAD+ => CO2 + NADH + Succinyl-CoA  (mitochondrion)
   Genes: (DLD and PDHX and DLST and OGDH) or (DLD and PDHX and DLST and OGDH)

Subsystem: Citric Acid Cycle